Glycine, serine and threonine metabolism in Buchnera aphidicola str. Sg (Schizaphis graminum)
Subsystem of KBase model GCF_000007365.1, a genome-scale metabolic model of Buchnera aphidicola str. Sg (Schizaphis graminum). It holds 12 reactions and 8 genes.
The model file names no subsystems; reactions are grouped by the subsystem or pathway that their identifiers have in BiGG, VMH, KEGG or MetaCyc, so a group may be only a fragment of its pathway.

reaction | equation | compartment | EC | gene rule | PMID
ATP:L-aspartate 4-phosphotransferase | ATP + L-Aspartate ⇌ ADP + 4-Phospho-L-aspartate | cytosol | 2.7.2.4 | thrA | -
L-Aspartate-4-semialdehyde:NADP+ oxidoreductase (phosphorylating) | NADPH + H+ + 4-Phospho-L-aspartate → NADP + Phosphate + L-Aspartate4-semialdehyde | cytosol | 1.2.1.11 | asd | -
L-Homoserine:NAD+ oxidoreductase | NAD + L-Homoserine ⇌ NADH + H+ + L-Aspartate4-semialdehyde | cytosol | 1.1.1.3 | thrA | -
L-Homoserine:NADP+ oxidoreductase | NADP + L-Homoserine ⇌ NADPH + H+ + L-Aspartate4-semialdehyde | cytosol | 1.1.1.3 | thrA | -
5,10-Methylenetetrahydrofolate:glycine hydroxymethyltransferase | H2O + Glycine + 5-10-Methylenetetrahydrofolate ⇌ L-Serine + Tetrahydrofolate | cytosol | 2.1.2.1 | glyA | -
L-serine hydro-lyase [adding 1-C-(indol-3-yl)glycerol 3-phosphate; L-tryptophan and glyceraldehyde-3-phosphate-forming] | L-Serine + Indoleglycerol phosphate → H2O + L-Tryptophan + Glyceraldehyde3-phosphate | cytosol | 4.2.1.20 | trpA and trpB | -
ATP:L-homoserine O-phosphotransferase | ATP + L-Homoserine ⇌ ADP + H+ + O-Phospho-L-homoserine | cytosol | 2.7.1.39 | thrB | -
O-phospho-L-homoserine phosphate-lyase (adding water;L-threonine-forming) | H2O + O-Phospho-L-homoserine → Phosphate + L-Threonine | cytosol | 4.2.3.1, 4.2.99.2 | thrC | -
L-threonine ammonia-lyase (2-oxobutanoate-forming) | L-Threonine → NH3 + 2-Oxobutyrate | cytosol | 4.3.1.19 | - | -
3-Phosphoserine:2-oxoglutarate aminotransferase | 2-Oxoglutarate + phosphoserine ⇌ L-Glutamate + 3-Phosphonooxypyruvate | cytosol | 2.6.1.52 | serC | -
Succinyl-CoA:glycine C-succinyl-transferase(decarboxylating) | Glycine + H+ + Succinyl-CoA → CoA + CO2 + 5-Aminolevulinate | cytosol | 2.3.1.37 | - | -
L-serine ammonia-lyase | NH3 + Pyruvate → L-Serine | cytosol | 4.2.1.13, 4.3.1.17, 4.3.1.19 | - | -

Genes: thrA, glyA, asd, thrB, thrC, trpA, trpB, serC